Heme synthesis in Staphylococcus aureus subsp aureus EMRSA16
Subsystem of AGORA2 Staphylococcus aureus subsp aureus EMRSA16, a genome-scale metabolic model of Staphylococcus aureus subsp aureus EMRSA16, version 2.01. It holds 10 reactions and 10 genes.

1. glutamate-1-semialdehyde aminotransferase, EC 5.4.3.8
   L-Glutamate 1-semialdehyde <-> 5-Amino-4-oxopentanoate  (cytosol)
   Genes: SIAG_RS14245 or SIAG_RS13105
   MetaNetX MNXR2422

2. Porphobilinogen Synthase, EC 4.2.1.24
   2 5-Amino-4-oxopentanoate -> 2 H2O + H+ + Porphobilinogen  (cytosol)
   Genes: SIAG_RS13110
   Rhea 24067; KEGG R00036; MetaNetX MNXR103095

3. Hydroxymethylbilane Synthase, EC 2.5.1.61, 4.3.1.8
   H2O + 4 Porphobilinogen -> Hydroxymethylbilane + 4 Ammonium  (cytosol)
   Genes: SIAG_RS13120
   Rhea 13188; KEGG R00084; MetaNetX MNXR100658

4. Uroporphyrinogen-Iii Synthase, EC 4.2.1.75
   Hydroxymethylbilane -> H2O + Uroporphyrinogen III  (cytosol)
   Genes: SIAG_RS13115
   KEGG R03165; MetaNetX MNXR105139

5. Uroporphyrinogen Decarboxylase (Uroporphyrinogen Iii), EC 4.1.1.37
   4 H+ + Uroporphyrinogen III -> 4 CO2 + Coproporphyrinogen III  (cytosol)
   Genes: SIAG_RS13970
   KEGG R03197; MetaNetX MNXR105140

6. Coproporphyrinogen Oxidase (O2 Required), EC 1.3.3.3
   Coproporphyrinogen III + 2 H+ + O2 -> 2 CO2 + 2 H2O + Protoporphyrinogen IX  (cytosol)
   Genes: SIAG_RS12740
   Rhea 18260; KEGG R03220; MetaNetX MNXR96880

7. protoporphyrin hydrolase, EC 1.3.3.4
   3 O2 + 2 Protoporphyrinogen IX -> 6 H2O + 2 Protoporphyrin  (cytosol)
   Genes: SIAG_RS13960
   MetaNetX MNXR69777

8. Ferrochelatase, Cytosol
   Fe2+ + Protoporphyrin -> 2 H+ + Protoheme  (cytosol)
   Genes: SIAG_RS13965
   MetaNetX MNXR70157

9. Heme O synthase, EC 2.5.1.-
   Farnesyl diphosphate + H2O + Protoheme -> Heme O + Diphosphate  (cytosol)
   Genes: SIAG_RS10060
   MetaNetX MNXR83103

10. uroporphyrinogen decarboxylase (uroporphyrinogen I), EC 4.1.1.37
   UroporphyrinogenI + 4 H+ -> 4 CO2 + Coproporphyrinogen I  (cytosol)
   Genes: SIAG_RS13970
   MetaNetX MNXR5289

Genes: SIAG_RS12740, SIAG_RS13965, SIAG_RS14245, SIAG_RS13105, SIAG_RS10060, SIAG_RS13120, SIAG_RS13110, SIAG_RS13960, SIAG_RS13115, SIAG_RS13970